Xenobiotics metabolism in Streptococcus agalactiae CCUG 37742
Subsystem of AGORA2 Streptococcus agalactiae CCUG 37742, a genome-scale metabolic model of Streptococcus agalactiae CCUG 37742, version 2.01. It holds 26 reactions and 22 genes.

1. alcophosphamide:NAD+ oxidoreductase (APOR)
   Aldophosphamide + proton + Nicotinamide adenine dinucleotide - reduced ⇌ Alcophosphamide + Nicotinamide adenine dinucleotide  (cytosol)
   Genes: SAG0065_RS119265 or SAG0065_RS114750 or QOR44_RS07990 or SAG0065_RS119270

2. 2-carboxybenzaldehyde dehydrogenase (CBZALDDH)
   Water + Nicotinamide adenine dinucleotide + o-Formylbenzoic acid ⇌ 2 proton + Nicotinamide adenine dinucleotide - reduced + Phthalate  (cytosol)
   Genes: WP_000542446.1 or SAG0065_RS119490

3. cis-3-Chloro-2-propene-1-ol:NAD+ oxidoreductase (CLPOR)
   cis-3-Chloro-2-propene-1-ol + Nicotinamide adenine dinucleotide ⇌ cis-3-Chloroallyl aldehyde + proton + Nicotinamide adenine dinucleotide - reduced  (cytosol)
   Genes: SAG0065_RS119265 or QOR44_RS07990 or SAG0065_RS114750 or SAG0065_RS119270

4. Cyromazine hydrolase (CMZNH)
   Cyclopropylmelamine + Water + proton ⇌ N-Cyclopropylammeline + Ammonium  (cytosol)
   Genes: SAG0065_RS116880

5. N-Cyclopropylammeline Hydrolase (CPAMLNH)
   N-Cyclopropylammeline + Water + proton ⇌ N-Cyclopropylammelide + Ammonium  (cytosol)
   Genes: SAG0065_RS116880

6. N-Cyclopropylammelide Hydrolase (CPALDH)
   N-Cyclopropylammelide + Water + proton ⇌ Cyanuric acid + Cyclopropylamine  (cytosol)
   Genes: SAG0065_RS116880

7. Dichloromethane chloride-lyase (chloride-hydrolysing) (DCMTHCL)
   Dichloromethane + Water ⇌ 2 Hydrochloric Acid + formaldehyde  (cytosol)
   Genes: WP_000149079.1 or SAG0065_RS114165

8. formaldehyde:NAD+ oxidoreductase (mycothiol-formylating) (FALDOR)
   formaldehyde + Mycothiol + Nicotinamide adenine dinucleotide ⇌ proton + Nicotinamide adenine dinucleotide - reduced + S-Formylmycothiol  (cytosol)
   Genes: WP_000542446.1 or SAG0065_RS119490

9. 5-deoxy-5-fluorocytidine aminohydrolase (DOFCAH)
   5-Deoxy-5-fluorocytidine + Water + proton ⇌ 5-Deoxy-5-fluorouridine + Ammonium  (cytosol)
   Genes: SAG0065_RS118865

10. N-Formimino-L-aspartate hydroxylase (FASPH)
   N-Formimino-L-aspartate ⇌ Water + Imidazolone acetate  (cytosol)
   Genes: SAG0065_RS117295

11. 5-fluorouridine monophosphate:diphosphate phospho-alpha-D-ribosyl-transferase (FUMNPRT)
   5-Fluorouracil + proton + 5-Phospho-alpha-D-ribose 1-diphosphate ⇌ 5-Fluorouridine monophosphate + Diphosphate  (cytosol)
   Genes: SAG0065_RS119405 or WP_000220683.1

12. 2-Hydroxy-cyclohexan-1-one amidohydrolase (HCHAH)
   epsilon-Caprolactam + Water ⇌ 6-Aminohexanoate  (cytosol)
   Genes: SAG0065_RS117295

13. Trichloroethanol:NAD+ Oxidoreductase (HMR_7038), EC 1.1.1.1
   Chloral Hydrate + proton + Nicotinamide adenine dinucleotide - reduced → Trichloroethanol + Water + Nicotinamide adenine dinucleotide  (cytosol)
   Genes: SAG0065_RS114750 or QOR44_RS07990 or SAG0065_RS119270 or SAG0065_RS119265

14. 4-Hydroxymethylsalicylaldehyde: NAD+ Oxidoreductase (HMSALDOR)
   2-Hydroxy-4-hydroxymethyl-benzaldehyde + Water + Nicotinamide adenine dinucleotide ⇌ 4-Hydroxymethylsalicylate + 2 proton + Nicotinamide adenine dinucleotide - reduced  (cytosol)
   Genes: SAG0065_RS119490 or WP_000542446.1

15. 1-Hydroxy-2-naphthaldehyde: NAD+ Oxidoreductase (HNALDOR)
   1-Hydroxy-2-naphthaldehyde + Water + Nicotinamide adenine dinucleotide ⇌ 1-Hydroxy-2-naphthoate + 2 proton + Nicotinamide adenine dinucleotide - reduced  (cytosol)
   Genes: SAG0065_RS119490 or WP_000542446.1

16. 4-hydroxy-5-phenyltetrahydro-1,3-oxazin-2-one:NAD+ oxidoreductase (HPTHOOR)
   4-Hydroxy-5-phenyltetrahydro-1,3-oxazin-2-one + Nicotinamide adenine dinucleotide ⇌ 5-Phenyl-1,3-oxazinane-2,4-dione + proton + Nicotinamide adenine dinucleotide - reduced  (cytosol)
   Genes: QOR44_RS07990 or SAG0065_RS114750 or SAG0065_RS119270 or SAG0065_RS119265

17. ATP:5-methyldeoxycytidine-5-phosphate phosphotransferase (MDOCPPT)
   ATP + Deoxy-5-methylcytidylate ⇌ 5-Methyldeoxycytidine diphosphate + ADP  (cytosol)
   Genes: pyrH

18. 3-Methylsalicylaldehyde: NAD+ Oxidoreductase (MSALDOR)
   Water + 2-Hydroxy-3-methylbenzaldehyde + Nicotinamide adenine dinucleotide ⇌ 3-Methylsalicylate + 2 proton + Nicotinamide adenine dinucleotide - reduced  (cytosol)
   Genes: SAG0065_RS119490 or WP_000542446.1

19. 1-Naphthaldehyde: NAD+ Oxidoreductase (NPTHALDOR)
   1-Naphthaldehyde + Water + Nicotinamide adenine dinucleotide ⇌ alpha-Naphthoic acid + 2 proton + Nicotinamide adenine dinucleotide - reduced  (cytosol)
   Genes: WP_000542446.1 or SAG0065_RS119490

20. 2-Naphthaldehyde: NAD+ Oxidoreductase (NPTHLTOR)
   2-Naphthaldehyde + Water + Nicotinamide adenine dinucleotide ⇌ beta-Naphthoic acid + 2 proton + Nicotinamide adenine dinucleotide - reduced  (cytosol)
   Genes: WP_000542446.1 or SAG0065_RS119490

21. 2-phenyl-1,3-propanediol monocarbamate:NAD+ oxidoreductase (PPDMCOR)
   2-Phenyl-1,3-propanediol monocarbamate + Nicotinamide adenine dinucleotide ⇌ 3-Carbamoyl-2-phenylpropionaldehyde + proton + Nicotinamide adenine dinucleotide - reduced  (cytosol)
   Genes: SAG0065_RS119270 or SAG0065_RS114750 or QOR44_RS07990 or SAG0065_RS119265

22. ATP:streptomycin 6-phosphotransferase (SMCNPT)
   ATP + Streptomycin ⇌ ADP + Streptomycin 6-phosphate  (cytosol)
   Genes: SAG0065_RS116300 or WP_000909526.1

23. Triacetolactone lactonohydrolase (TALLH)
   Water + Triacetate lactone ⇌ Triacetate  (cytosol)
   Genes: SAG0065_RS119330

24. trans-3-Chloro-2-propene-1-ol:NAD+ oxidoreductase (TCLPOR)
   Nicotinamide adenine dinucleotide + trans-3-Chloro-2-propene-1-ol ⇌ proton + Nicotinamide adenine dinucleotide - reduced + trans-3-Chloroallyl aldehyde  (cytosol)
   Genes: QOR44_RS07990 or SAG0065_RS114750 or SAG0065_RS119270 or SAG0065_RS119265

25. 6-thioinosine 5-monophosphate:NAD+ oxidoreductase (TIMNPOR)
   6-Thioinosine 5-monophosphate + Water + Nicotinamide adenine dinucleotide ⇌ 6-Thioxanthine 5-monophosphate + proton + Nicotinamide adenine dinucleotide - reduced  (cytosol)
   Genes: guaB

26. ATP:viomycin O-phosphotransferase (VMCNPT)
   ATP + Viomycin ⇌ ADP + proton + O-Phosphoviomycin  (cytosol)
   Genes: WP_000177413.1 or WP_000833757.1 or WP_000744293.1 or SAG0065_RS121580

Genes: SAG0065_RS119265, SAG0065_RS114750, QOR44_RS07990, SAG0065_RS119270, WP_000542446.1, SAG0065_RS119490, SAG0065_RS116880, WP_000149079.1, SAG0065_RS114165, SAG0065_RS118865, SAG0065_RS117295, SAG0065_RS119405, WP_000220683.1, pyrH, SAG0065_RS116300, WP_000909526.1, SAG0065_RS119330, guaB, WP_000177413.1, WP_000833757.1, WP_000744293.1, SAG0065_RS121580